Path2Models BMID000000141592: Linoleic acid metabolism
Organism: Ramlibacter tataouinensis (strain ATCC BAA-407 / DSM 14655 / LMG 21543 / TTB310)
2 reactions and 2 genes.
The model assigns no subsystems; reactions are grouped by the KEGG pathway of their KEGG reaction, so a group may be only a fragment of its pathway. Arrows are two-way because the pipeline did not curate directions.

- 2 H2O + gamma-linolenate + an oxidized electron acceptor <-> AH2 + linoleate + dioxygen in the intracellular. Linoleoyl-CoA,hydrogen-donor:oxygen oxidoreductase (EC 1.14.19.-, 1.14.19.3), encoded by MetaCyc_GHCU_499_MONOMER.
- linoleate + 1-acylglycerophosphocholine <-> a 1,2-diacyl-sn-glycero-3-phosphocholine + H2O in the intracellular. Phosphatidylcholine 2-acylhydrolase (EC 3.1.1.4), encoded by Rta_04060.

Genes: Rta_04060, MetaCyc_GHCU_499_MONOMER